KEGG-1 (Salb-GEM): Propanoate metabolism
Organism: Streptomyces albus J1074
26 reactions and 71 genes.

reaction | equation | compartment | EC | gene rule | PMID
(2S,3R)-3-hydroxybutane-1,2,3-tricarboxylate pyruvate-lyase (succinate-forming) | (2S,3R)-3-Hydroxybutane-1,2,3-tricarboxylate <=> Pyruvate + Succinate | system | 4.1.3.30 | WP_015506711.1 | -
L-Alanine:3-oxopropanoate aminotransferase | L-Alanine + 3-Oxopropanoate <=> Pyruvate + beta-Alanine | system | 2.6.1.18 | WP_003951150.1 | -
beta-alanine:2-oxoglutarate aminotransferase | 2-Oxoglutarate + beta-Alanine <=> L-Glutamate + 3-Oxopropanoate | system | 2.6.1.19, 2.6.1.55 | WP_003951167.1 or WP_003949605.1 or WP_003951150.1 | -
3-Oxopropanoate:NAD+ oxidoreductase (decarboxylating, CoA-acetylating) | NAD+ + CoA + 3-Oxopropanoate <=> NADH + CO2 + Acetyl-CoA + H+ | system | 1.2.1.18, 1.2.1.27 | WP_003948136.1 or WP_015506714.1 | -
Acetyl-CoA:acetyl-CoA C-acetyltransferase | 2 Acetyl-CoA <=> CoA + Acetoacetyl-CoA | system | 2.3.1.9 | WP_003950907.1 or WP_003950198.1 or WP_003952132.1 or WP_003950367.1 or WP_008404371.1 or WP_003948782.1 | -
3-Oxopropanoate:NADP+ oxidoreductase (decarboxylating, CoA-acetylating) | NADP+ + CoA + 3-Oxopropanoate <=> NADPH + CO2 + Acetyl-CoA + H+ | system | 1.2.1.18 | WP_003948136.1 or WP_015506714.1 | -
acetyl-CoA:carbon-dioxide ligase (ADP-forming) | ATP + Acetyl-CoA + HCO3- <=> ADP + Orthophosphate + Malonyl-CoA | system | 6.4.1.2 | WP_003948167.1 or WP_015507331.1 or WP_003948354.1 or WP_015507441.1 or WP_003948349.1 or WP_003951066.1 | -
Succinate:CoA ligase (ADP-forming) | ATP + CoA + Succinate <=> ADP + Orthophosphate + Succinyl-CoA | system | 6.2.1.5 | WP_003948505.1 or WP_003948506.1 | -
(R)-Methylmalonyl-CoA CoA-carbonylmutase | (R)-Methylmalonyl-CoA <=> Succinyl-CoA | system | 5.4.99.2 | WP_003947711.1 or WP_003947710.1 or WP_003950928.1 or WP_003948512.1 | -
propanoate:CoA ligase (ADP-forming) | ATP + CoA + Propanoate <=> ADP + Orthophosphate + Propanoyl-CoA | system | 6.2.1.13 | WP_015506977.1 | -
propanoyl-CoA:phosphate propanoyltransferase | Orthophosphate + Propanoyl-CoA <=> CoA + Propanoyl phosphate | system | 2.3.1.8, 2.3.1.222 | WP_003950938.1 | -
ATP:propanoate phosphotransferase | ATP + Propanoate <=> ADP + Propanoyl phosphate | system | 2.7.2.1, 2.7.2.15 | WP_003950937.1 | -
Propionyladenylate:CoA propionyltransferase | CoA + Propionyladenylate <=> AMP + Propanoyl-CoA | system | 6.2.1.1, 6.2.1.17 | WP_015507662.1 or WP_041826607.1 or WP_086014546.1 or WP_003947780.1 or WP_003951701.1 | -
propanoyl-CoA:oxaloacetate C-propanoyltransferase (thioester-hydrolysing, 1-carboxyethyl-forming); | CoA + 2-Methylcitrate <=> H2O + Oxaloacetate + Propanoyl-CoA | system | 2.3.3.5 | WP_003952200.1 or WP_003950081.1 | -
(S)-Methylmalonate semialdehyde:NAD+ oxidoreductase (CoA-propanoylating) | NAD+ + CoA + (S)-Methylmalonate semialdehyde <=> NADH + CO2 + H+ + Propanoyl-CoA | system | 1.2.1.27 | WP_003948136.1 or WP_015506714.1 | -
propanoyl-CoA:carbon-dioxide ligase (ADP-forming) | ATP + Propanoyl-CoA + HCO3- <=> ADP + Orthophosphate + (S)-Methylmalonyl-CoA | system | 6.4.1.3 | WP_003948167.1 or WP_015507331.1 or WP_003948354.1 or WP_003948349.1 or WP_003951066.1 or WP_003948166.1 or WP_003950073.1 | -
propanoyl-CoA:electron-transfer flavoprotein 2,3-oxidoreductase | Propanoyl-CoA + Electron-transferring flavoprotein <=> Propenoyl-CoA + Reduced electron-transferring flavoprotein | system | 1.3.8.7 | WP_003950402.1 or WP_010640555.1 or WP_015508183.1 or WP_003951892.1 or WP_003952195.1 or WP_003948164.1 or WP_003946789.1 or WP_003952053.1 or WP_003951772.1 or WP_003950076.1 or WP_003947252.1 | -
3-Hydroxypropionyl-CoA hydro-lyase | 3-Hydroxypropionyl-CoA <=> H2O + Propenoyl-CoA | system | 4.2.1.17, 4.2.1.116 | WP_003952055.1 or WP_003951578.1 or WP_003952017.1 or WP_003952196.1 or WP_003950965.1 or WP_003948346.1 or WP_003950078.1 or WP_003950197.1 or WP_003952073.1 or WP_003947401.1 | -
ATP:propanoate adenylyltransferase | ATP + Propanoate <=> Diphosphate + Propionyladenylate | system | 6.2.1.1, 6.2.1.17 | WP_015507662.1 or WP_041826607.1 or WP_086014546.1 or WP_003947780.1 or WP_003951701.1 | -
rxn02261 | CoA + 3-Hydroxypropanoate <=> H2O + 3-Hydroxypropionyl-CoA | system | 3.1.2.4 | WP_003952017.1 or WP_003952196.1 | -
(2S,3S)-2-hydroxybutane-1,2,3-tricarboxylate hydro-lyase [(Z)-but-2-ene-1,2,3-tricarboxylate-forming] | 2-Methylcitrate => H2O + (Z)-But-2-ene-1,2,3-tricarboxylate | system | 4.2.1.79 | WP_003952202.1 | -
enzyme N6-(dihydrolipoyl)lysine:NAD+ oxidoreductase | NAD+ + Enzyme N6-(dihydrolipoyl)lysine <=> NADH + H+ + Enzyme N6-(lipoyl)lysine | system | 1.8.1.4 | WP_003951668.1 or WP_008411127.1 or WP_003947675.1 or WP_003946713.1 | -
R10997 | Enzyme N6-(lipoyl)lysine + 2-(alpha-Hydroxypropyl)thiamine diphosphate => Thiamin diphosphate + Enzyme N6-(S-propyldihydrolipoyl)lysine | system | 1.2.4.4 | WP_106428979.1 or WP_003949324.1 or WP_003949323.1 or WP_003949310.1 or WP_003951744.1 | -
R10996 | Thiamin diphosphate + 2-Oxobutanoate => CO2 + 2-(alpha-Hydroxypropyl)thiamine diphosphate | system | 1.2.4.4 | WP_106428979.1 or WP_003949324.1 or WP_003949323.1 or WP_003949310.1 or WP_003951744.1 | -
propan-2-ol:NAD+ oxidoreductase | NAD+ + Propan-2-ol <=> NADH + H+ + Acetone | system | 1.1.1.- | WP_003949273.1 or WP_003951435.1 or WP_003946883.1 | -
(2S,3S)-2-hydroxybutane-1,2,3-tricarboxylate hydro-lyase (2-methyl-trans-aconitate forming) | 2-Methylcitrate => H2O + 2-Methyl-trans-aconitate | system | 4.2.1.117 | WP_003951564.1 | -